AGORA2 Pseudomonas aeruginosa DQ8: Tryptophan metabolism
Organism: Pseudomonas aeruginosa DQ8
20 reactions and 56 genes.
Reactions are grouped by the subsystem they have in other AGORA2 strains.

- 5-hydroxy-L-tryptophan + H+ -> CO2 + Serotonin in the cytoplasm. 5-Hydroxy-L-Tryptophan Decarboxy-Lyase (EC 4.1.1.28), encoded by WP_016263164.1 or B350_RS0129025. MetaNetX MNXR95078.
- (5-hydroxyindol-3-yl)acetaldehyde + H2O + O2 -> 5-Hydroxyindoleacetate + Hydrogen peroxide + H+ in the cytoplasm. 5-Hydroxyindoleacetaldehyde:Oxygen Oxidoreductase (EC 1.2.3.1), encoded by WP_019396809.1 or WP_014603034.1. MetaNetX MNXR95080.
- 5-hydroxykynurenine + H+ -> 5-Hydroxykynurenamine + CO2 in the cytoplasm. 5-Hydroxykynurenamine Decarboxy-Lyase (EC 4.1.1.28), encoded by B350_RS0129025 or WP_016263164.1. MetaNetX MNXR279.
- 2 Acetyl-CoA <-> Acetoacetyl-CoA + CoA in the cytoplasm. Acetyl Coenzyme A C-Acetyltransferase (EC 2.3.1.9), encoded by B350_RS0128460 or B350_RS0107265 or B350_RS0101645 or B350_RS0113595 or B350_RS0106820 or B350_RS0105995 or B350_RS0122080 or WP_003113978.1 or B350_RS0123845 or WP_003102299.1 or B350_RS0102325 or B350_RS0105995 or B350_RS0107265 or B350_RS0104030 or B350_RS0101645 or WP_019395752.1 or B350_RS0106820 or B350_RS0113595 or WP_003102247.1 or B350_RS0128460 or B350_RS0123845 or WP_019396492.1 or WP_003101465.1 or WP_003087747.1. Rhea 21039; KEGG R00238; MetaNetX MNXR95194.
- chorismate + L-glutamine -> anthranilate + L-glutamate + H+ + Pyruvate in the cytoplasm. anthranilate synthase (EC 4.1.3.27), encoded by 1211113.3.2432_2.peg or 1211113.3.2469_1.peg or 1211113.3.817_2.peg or 1211113.3.818_1.peg. MetaNetX MNXR32743.
- anthranilate + 5-Phospho-alpha-D-ribose 1-diphosphate -> Diphosphate + N-(5-Phospho-D-ribosyl)anthranilate in the cytoplasm. anthranilate phosphoribosyltransferase (EC 2.4.2.18), encoded by 1211113.3.2431_5.peg. MetaNetX MNXR68365.
- N-(5-Phospho-D-ribosyl)anthranilate <-> 1-(2-Carboxyphenylamino)-1-deoxy-D-ribulose 5-phosphate in the cytoplasm. phosphoribosylanthranilate isomerase (EC 5.3.1.24), encoded by 1211113.3.6206_6.peg. MetaNetX MNXR4422.
- 1-(2-Carboxyphenylamino)-1-deoxy-D-ribulose 5-phosphate + H+ -> C-(3-Indolyl)-glycerol 3-phosphate + CO2 + H2O in the cytoplasm. indole-3-glycerol-phosphate synthase (EC 4.1.1.48), encoded by 1211113.3.2430_9.peg. MetaNetX MNXR3091.
- C-(3-Indolyl)-glycerol 3-phosphate + L-serine -> Glyceraldehyde 3-phosphate + H2O + L-tryptophan in the cytoplasm. tryptophan synthase (indoleglycerol phosphate) (EC 4.2.1.20), encoded by 1211113.3.3378_11.peg or 1211113.3.3379_10.peg. MetaNetX MNXR7565.
- C-(3-Indolyl)-glycerol 3-phosphate <-> Glyceraldehyde 3-phosphate + Indole in the cytoplasm. (1S,2R)-1-C-(indol-3-yl)glycerol 3-phosphate (EC 4.2.1.20), encoded by (B350_RS0117510 and B350_RS0117505) or B350_RS0104680. MetaNetX MNXR9546.
- Indole + L-serine -> H2O + L-tryptophan in the cytoplasm. tryptophan synthase (indole) (EC 4.2.1.122, 4.2.1.20), encoded by (B350_RS0117505 and B350_RS0117510) or B350_RS0104680.
- H+ + L-tryptophan -> CO2 + Tryptamine in the cytoplasm. L-Tryptophan Decarboxy-Lyase (EC 4.1.1.28), encoded by B350_RS0129025 or WP_016263164.1. Rhea 30342; KEGG R00685; MetaNetX MNXR101250.
- O2 + L-tryptophan -> N-formyl-L-kynurenine in the cytoplasm. L-Tryptophan:Oxygen 2, 3-Oxidoreductase (Decyclizing) (EC 1.13.11.11, 1.13.11.52), encoded by B350_RS0106130 or WP_010793077.1 or WP_010793077.1 or B350_RS0106130. KEGG R00678; MetaNetX MNXR104944.
- N-formyl-L-kynurenine + H2O -> L-kynurenine + Formate + H+ in the cytoplasm. N-Formyl-L-Kynurenine Amidohydrolase (EC 3.5.1.9), encoded by B350_RS0105780. Rhea 13012; KEGG R01959; MetaNetX MNXR99596.
- chorismate + Ammonium -> anthranilate + H2O + H+ + Pyruvate in the cytoplasm. anthranilate synthase 2 (EC 4.1.3.27), encoded by ((B350_RS0112685 or B350_RS0104115) and (B350_RS0112490 or B350_RS0104110)) or WP_003103044.1 or B350_RS0109970. MetaNetX MNXR81688.
- 5-(beta-Formylethyl)-4,6-dihydroxypicolinate + H2O + NADP+ <-> 5-(beta-Carboxyethyl)-4,6-dihydroxypicolinate + 2 H+ + NADPH in the cytoplasm. 5-(2-Formylethyl)-4,6-dihydroxypicolinate: NADP+ Oxidoreductase, encoded by B350_RS0118325 or B350_RS0132090 or WP_010793225.1 or WP_003111187.1.
- 5-(beta-Formylethyl)-4,6-dihydroxypicolinate + H2O + NAD+ <-> 5-(beta-Carboxyethyl)-4,6-dihydroxypicolinate + 2 H+ + NADH in the cytoplasm. 5-(2-Formylethyl)-4,6-dihydroxypicolinate: NAD+ Oxidoreductase, encoded by WP_003111187.1 or B350_RS0118325 or B350_RS0132090 or WP_010793225.1.
- H2O + 3-hydroxy-L-kynurenine -> 3-hydroxyanthranilate + L-alanine in the cytoplasm. 3-Hydroxy-L-Kynurenine Hydrolase (EC 3.7.1.3), encoded by B350_RS0105775. Rhea 25146; KEGG R02668; MetaNetX MNXR100656.
- 2 3-hydroxyanthranilate + 4 O2 -> Cinnavalininate + 2 Hydrogen peroxide + 4 H+ + 2 superoxide in the cytoplasm. Catalase (EC 1.11.1.6), encoded by WP_003094881.1 or WP_003139801.1 or B350_RS0122050 or B350_RS0128145 or B350_RS0105110 or B350_RS0111065 or WP_003103909.1. KEGG R02670.
- cis,cis-2-amino-3-(3-oxoprop-1-enyl)but-2-enedioate + H+ -> 2-aminomuconate 6-semialdehyde(1-) + CO2 in the cytoplasm. Picolinic Acid Decarboxylase (EC 4.1.1.45), encoded by B350_RS0129360 or WP_003109982.1. Rhea 16560; KEGG R04323; MetaNetX MNXR102410.